KBase model GCF_000307165.1: Pyruvate metabolism
Organism: Amphibacillus xylanus NBRC 15112
6 reactions and 9 genes.
The model file names no subsystems; reactions are grouped by the subsystem or pathway that their identifiers have in BiGG, VMH, KEGG or MetaCyc, so a group may be only a fragment of its pathway.

reaction | equation | compartment | EC | gene rule | PMID
phosphate:oxaloacetate carboxy-lyase (adding phosphate;phosphoenolpyruvate-forming) | Phosphate + Oxaloacetate + H+ <-> H2O + CO2 + Phosphoenolpyruvate | cytosol | 4.1.1.31 | AXY_RS09790 | -
Acetyl phosphate phosphohydrolase | H2O + Acetylphosphate -> Phosphate + Acetate + H+ | cytosol | 3.6.1.7 | AXY_RS06650 | -
(S)-Malate:NADP+ oxidoreductase(oxaloacetate-decarboxylating) | NADP + L-Malate -> NADPH + CO2 + Pyruvate | cytosol | 1.1.1.40 | AXY_RS04805 | -
Acetyl-CoA:formate C-acetyltransferase | Acetyl-CoA + Formate <-> CoA + Pyruvate | cytosol | 2.3.1.54 | AXY_RS01630 or AXY_RS01635 | -
(R)-S-Lactoylglutathione hydrolase | H2O + (R)-S-Lactoylglutathione -> GSH + H+ + D-Lactate | cytosol | 3.1.2.6 | AXY_RS05915 and AXY_RS11675 | -
(R)-S-Lactoylglutathione methylglyoxal-lyase (isomerizing) | (R)-S-Lactoylglutathione <-> GSH + 2-Oxopropanal | cytosol | 4.4.1.5 | AXY_RS06690 and AXY_RS11795 | -